Polyketide sugar unit biosynthesis - Microbacterium sp. PAMC22086
KEGG pathway mipp00523
Organism: Microbacterium sp. PAMC22086 (Prokaryotes > Bacteria > Actinomycetota > Microbacterium)
Projected from a reference pathway through KEGG orthologs, so not all of it need apply to this organism.
Only part of this genome's gene assignments is listed here.
Class: Metabolism > Metabolism of terpenoids and polyketides

Reactions:
- dTDP-glucose => dTDP-4-oxo-6-deoxy-D-glucose. dTDP-glucose <=> dTDP-4-oxo-6-deoxy-D-glucose + H2O (R06513, EC 4.2.1.46). Catalysed by dTDP-glucose 4,6-dehydratase: rfbB (KY497_09380).
